Alcanivorax-pacificus (paromita98/RECONSTRUCTION-OF-GENOME-SCALE-METABOLIC-MODEL): NAD salvage pathway V (PNC V cycle)
Organism: Isoalcanivorax pacificus
7 reactions and 1 gene.

- ATP + Nicotinamide ribonucleotide <=> PPi + NAD in the cytosol. ATP:nicotinamide-nucleotide adenylyltransferase (EC 2.7.7.18), no gene assigned.
- H2O + Nicotinamide => NH3 + Niacin in the cytosol. Nicotinamide amidohydrolase (EC 3.5.1.19), no gene assigned.
- PRPP + Niacin => PPi + Nicotinate ribonucleotide in the cytosol. Nicotinate D-ribonucleotide:diphosphate phosphoribosyltransferase (EC 6.3.4.21, 2.4.2.11), no gene assigned.
- ATP + Nicotinate ribonucleotide <=> PPi + Deamido-NAD in the cytosol. ATP:nicotinamide-nucleotide adenylyltransferase (EC 2.7.7.18), no gene assigned.
- NH3 + ATP + Deamido-NAD => PPi + 2 H+ + NAD + AMP in the cytosol. deamido-NAD+:ammonia ligase (AMP-forming) (EC 6.3.5.1), encoded by NZ_CP004387_1_697360_698970.
- H2O + ATP + L-Glutamine + Deamido-NAD => PPi + 2 H+ + NAD + L-Glutamate + AMP in the cytosol. Deamido-NAD+:L-glutamine amido-ligase (AMP-forming) (EC 6.3.5.1), encoded by NZ_CP004387_1_697360_698970.
- H2O + ATP + PRPP + Niacin => PPi + Phosphate + H+ + ADP + Nicotinate ribonucleotide in the cytosol. nicotinic acid mononucleotide pyrophosphorylase (EC 6.3.4.21, 2.4.2.11), no gene assigned.